AGORA2 Aliivibrio fischeri ES114: Folate metabolism
Organism: Aliivibrio fischeri ES114
21 reactions and 16 genes.

1. 4-amino-4-deoxychorismate synthase (ADCS), EC 2.6.1.85
   chorismate + L-glutamine -> 4-amino-4-deoxychorismate + L-glutamate  (cytosol)
   Genes: Aliivibrio_fischeri_ES114__.RAST.CDS.2339 or Aliivibrio_fischeri_ES114__.RAST.CDS.1039 or Aliivibrio_fischeri_ES114__.RAST.CDS.1197

2. 4-aminobenzoate synthase (ADCL), EC 4.1.3.38
   4-amino-4-deoxychorismate -> 4-Aminobenzoate + proton + Pyruvate  (cytosol)
   Genes: Aliivibrio_fischeri_ES114__.RAST.CDS.1780

3. dihydropteroate synthase (DHPS), EC 2.5.1.15
   2-Amino-4-hydroxy-6-hydroxymethyl-7,8-dihydropteridine + 4-Aminobenzoate -> Dihydropteroate + Water  (cytosol)
   Genes: Aliivibrio_fischeri_ES114__.RAST.CDS.475

4. dihydrofolate synthase (DHFS), EC 6.3.2.12
   ATP + Dihydropteroate + L-glutamate -> ADP + 7,8-Dihydrofolate + proton + hydrogenphosphate  (cytosol)
   Genes: Aliivibrio_fischeri_ES114__.RAST.CDS.1731 and Aliivibrio_fischeri_ES114__.RAST.CDS.1731

5. dihydrofolate reductase (DHFOR2), EC 1.5.1.3
   7,8-Dihydrofolate + Nicotinamide adenine dinucleotide phosphate <-> Folate + Nicotinamide adenine dinucleotide phosphate - reduced  (cytosol)
   Genes: Aliivibrio_fischeri_ES114__.RAST.CDS.279

6. Dihydrofolate Reductase (DHFR), EC 1.5.1.3
   7,8-Dihydrofolate + proton + Nicotinamide adenine dinucleotide phosphate - reduced <-> Nicotinamide adenine dinucleotide phosphate + 5,6,7,8-Tetrahydrofolate  (cytosol)
   Genes: Aliivibrio_fischeri_ES114__.RAST.CDS.279

7. TetrahydrofolateL-glutamate gamma-ligase (ADP-forming) (FPGS_tm), EC 6.3.2.17
   ATP + L-glutamate + 5,6,7,8-Tetrahydrofolate -> ADP + proton + hydrogenphosphate + Tetrahydrofolyl-[Glu](2)  (cytosol)
   Genes: Aliivibrio_fischeri_ES114__.RAST.CDS.1731 and Aliivibrio_fischeri_ES114__.RAST.CDS.1731

8. Formate-Tetrahydrofolate Ligase (FTHFL), EC 6.3.2.17
   ATP + Formate + 5,6,7,8-Tetrahydrofolate -> 10-Formyltetrahydrofolate + ADP + hydrogenphosphate  (cytosol)
   Genes: Aliivibrio_fischeri_ES114__.RAST.CDS.1837

9. Folylpolyglutamate Synthetase (10Fthf) (FPGS7), EC 6.3.2.17
   10-Formyltetrahydrofolate + ATP + 4 L-glutamate -> 10-formyltetrahydrofolate-[Glu](5) + ADP + 3 Water + proton + hydrogenphosphate  (cytosol)
   Genes: Aliivibrio_fischeri_ES114__.RAST.CDS.1731 and Aliivibrio_fischeri_ES114__.RAST.CDS.1731

10. formyltetrahydrofolate deformylase (FTHFD), EC 3.5.1.10
   10-Formyltetrahydrofolate + Water -> Formate + proton + 5,6,7,8-Tetrahydrofolate  (cytosol)
   Genes: Aliivibrio_fischeri_ES114__.RAST.CDS.1752

11. Methenyltetrahydrofolate Cyclohydrolase (MTHFC), EC 3.5.4.9
   Water + 5,10-Methenyltetrahydrofolate <-> 10-Formyltetrahydrofolate + proton  (cytosol)
   Genes: Aliivibrio_fischeri_ES114__.RAST.CDS.1837 or (Aliivibrio_fischeri_ES114__.RAST.CDS.1813 and Aliivibrio_fischeri_ES114__.RAST.CDS.1813)

12. dihydropteroate synthase (FOLD3), EC 2.5.1.15
   2-Amino-4-hydroxy-6-hydroxymethyl-7,8-dihydropteridine diphosphate + 4-Aminobenzoate -> Dihydropteroate + Diphosphate  (cytosol)
   Genes: Aliivibrio_fischeri_ES114__.RAST.CDS.475

13. dihydroneopterin aldolase (DHNPA), EC 4.1.2.25
   Dihydroneopterin -> 2-Amino-4-hydroxy-6-hydroxymethyl-7,8-dihydropteridine + glycolaldehyde  (cytosol)
   Genes: Aliivibrio_fischeri_ES114__.RAST.CDS.2301

14. 2-amino-4-hydroxy-6-hydroxymethyldihydropteridine diphosphokinase (HPPK), EC 2.7.6.3
   2-Amino-4-hydroxy-6-hydroxymethyl-7,8-dihydropteridine + ATP -> 2-Amino-4-hydroxy-6-hydroxymethyl-7,8-dihydropteridine diphosphate + AMP + proton  (cytosol)
   Genes: Aliivibrio_fischeri_ES114__.RAST.CDS.2300 or Aliivibrio_fischeri_ES114__.RAST.CDS.2224

15. 5-Formethyltetrahydrofolate Cyclo-Ligase (FTHFCL), EC 6.3.3.2
   5-formyltetrahydrofolate(2-) + ATP -> ADP + 5,10-Methenyltetrahydrofolate + hydrogenphosphate  (cytosol)
   Genes: Aliivibrio_fischeri_ES114__.RAST.CDS.2159

16. Methylenetetrahydrofolate Dehydrogenase (NADP) (MTHFD), EC 1.5.1.5
   5,10-Methylenetetrahydrofolate + Nicotinamide adenine dinucleotide phosphate <-> 5,10-Methenyltetrahydrofolate + Nicotinamide adenine dinucleotide phosphate - reduced  (cytosol)
   Genes: Aliivibrio_fischeri_ES114__.RAST.CDS.1813 and Aliivibrio_fischeri_ES114__.RAST.CDS.1813

17. methylenetetrahydrofolate reductase NADPH2 (METFR), EC 1.5.1.20
   5-Methyltetrahydrofolate + Nicotinamide adenine dinucleotide phosphate <-> 2 proton + 5,10-Methylenetetrahydrofolate + Nicotinamide adenine dinucleotide phosphate - reduced  (cytosol)
   Genes: Aliivibrio_fischeri_ES114__.RAST.CDS.2363

18. GTP 7, 8-8, 9-Dihydrolase (r0120), EC 3.5.4.16
   GTP + Water -> Formamidopyrimidine nucleoside triphosphate  (cytosol)
   Genes: Aliivibrio_fischeri_ES114__.RAST.CDS.1642

19. Formamidopyrimidine Nucleoside Triphosphate 7, 8-8, 9-Dihydrolase (r0775), EC 3.5.4.16
   Formamidopyrimidine nucleoside triphosphate + Water -> 2,5-Diaminopyrimidine nucleoside triphosphate + Formate + proton  (cytosol)
   Genes: Aliivibrio_fischeri_ES114__.RAST.CDS.1642

20. GTP 7, 8-8, 9-Dihydrolase (r0777), EC 3.5.4.16
   2,5-Diaminopyrimidine nucleoside triphosphate -> 2,5-Diamino-6-(5-triphosphoryl-3,4-trihydroxy-2-oxopentyl)- amino-4-oxopyrimidine  (cytosol)
   Genes: Aliivibrio_fischeri_ES114__.RAST.CDS.1642

21. 2-Amino-4-Hydroxy-6- (Erythro-1, 2, 3-Trihydroxypropyl) Dihydropteridine Triphosphate 7, 8-8, 9-Dihydrolase (r0708), EC 3.5.4.16
   7,8-dihydroneopterin 3-triphosphate(4-) + Water -> 2,5-Diamino-6-(5-triphosphoryl-3,4-trihydroxy-2-oxopentyl)- amino-4-oxopyrimidine  (cytosol)
   Genes: Aliivibrio_fischeri_ES114__.RAST.CDS.1642